AGORA2 Blautia wexlerae AGR2146: Tryptophan metabolism
Organism: Blautia wexlerae AGR2146
8 reactions and 8 genes.

1. anthranilate synthase, EC 4.1.3.27
   chorismate + L-glutamine -> anthranilate + L-glutamate + H+ + Pyruvate  (cytosol)
   Genes: G599_RS0101625 and G599_RS0101620
   MetaNetX MNXR32743

2. anthranilate phosphoribosyltransferase, EC 2.4.2.18
   anthranilate + 5-Phospho-alpha-D-ribose 1-diphosphate -> Diphosphate + N-(5-Phospho-D-ribosyl)anthranilate  (cytosol)
   Genes: G599_RS0101630
   MetaNetX MNXR68365

3. phosphoribosylanthranilate isomerase, EC 5.3.1.24
   N-(5-Phospho-D-ribosyl)anthranilate <-> 1-(2-Carboxyphenylamino)-1-deoxy-D-ribulose 5-phosphate  (cytosol)
   Genes: G599_RS0101640
   MetaNetX MNXR4422

4. indole-3-glycerol-phosphate synthase, EC 4.1.1.48
   1-(2-Carboxyphenylamino)-1-deoxy-D-ribulose 5-phosphate + H+ -> C-(3-Indolyl)-glycerol 3-phosphate + CO2 + H2O  (cytosol)
   Genes: G599_RS0101635
   MetaNetX MNXR3091

5. tryptophan synthase (indoleglycerol phosphate), EC 4.2.1.20
   C-(3-Indolyl)-glycerol 3-phosphate + L-serine -> Glyceraldehyde 3-phosphate + H2O + L-tryptophan  (cytosol)
   Genes: (G599_RS0101650 or G599_RS0110160) and G599_RS0101645
   MetaNetX MNXR7565

6. (1S,2R)-1-C-(indol-3-yl)glycerol 3-phosphate, EC 4.2.1.20
   C-(3-Indolyl)-glycerol 3-phosphate <-> Glyceraldehyde 3-phosphate + Indole  (cytosol)
   Genes: (G599_RS0101650 or G599_RS0110160) and G599_RS0101645
   MetaNetX MNXR9546

7. tryptophan synthase (indole), EC 4.2.1.122, 4.2.1.20
   Indole + L-serine -> H2O + L-tryptophan  (cytosol)
   Genes: G599_RS0101645 and (G599_RS0110160 or G599_RS0101650)

8. anthranilate synthase 2, EC 4.1.3.27
   chorismate + Ammonium -> anthranilate + H2O + H+ + Pyruvate  (cytosol)
   Genes: G599_RS0101620 and G599_RS0101625
   MetaNetX MNXR81688